Lactobacillus odoratitofui DSM 19909 = JCM 15043 (Tjmoutinho/Lactobacillus): Pentose phosphate pathway
Organism: Secundilactobacillus odoratitofui DSM 19909 = JCM 15043
16 reactions and 41 genes.
The model file names no subsystems; reactions are grouped by the subsystem or pathway that their identifiers have in BiGG, VMH, KEGG or MetaCyc, so a group may be only a fragment of its pathway.

- ATP + D-Ribose <-> ADP + H+ + ribose-5-phosphate in the cytosol. ATP:D-ribose 5-phosphotransferase (EC 2.7.1.15), encoded by 1423776_._3_._peg_._2567 or 1423776_._3_._peg_._90.
- ATP + ribose-5-phosphate <-> AMP + H+ + PRPP in the cytosol. ATP:D-ribose-5-phosphate diphosphotransferase (EC 2.7.6.1), encoded by 1423776_._3_._peg_._2469 or 1423776_._3_._peg_._2470 or 1423776_._3_._peg_._3721.
- Glyceraldehyde3-phosphate + Sedoheptulose7-phosphate <-> ribose-5-phosphate + D-Xylulose5-phosphate in the cytosol. Sedoheptulose-7-phosphate:D-glyceraldehyde-3-phosphate glycolaldehyde transferase (EC 2.2.1.1), encoded by 1423776_._3_._peg_._1522 or 1423776_._3_._peg_._1523.
- Ribose 1-phosphate <-> ribose-5-phosphate in the cytosol. D-Ribose 1,5-phosphomutase (EC 5.4.2.2, 5.4.2.7), encoded by (1423776_._3_._peg_._739 or 1423776_._3_._peg_._740) or (1423776_._3_._peg_._1813 or 1423776_._3_._peg_._837).
- D-Ribulose5-phosphate <-> D-Xylulose5-phosphate in the cytosol. D-Ribulose-5-phosphate 3-epimerase (EC 5.1.3.1), encoded by 1423776_._3_._peg_._1249.
- Phosphate + D-Xylulose5-phosphate -> H2O + Glyceraldehyde3-phosphate + Acetylphosphate in the cytosol. D-Xylulose 5-phosphate D-glyceraldehyde-3-phosphate-lyase (adding phosphate; acetyl-phosphate-forming) (EC 4.1.2.22, 4.1.2.9), encoded by 1423776_._3_._peg_._100 or 1423776_._3_._peg_._522 or 1423776_._3_._peg_._523 or 1423776_._3_._peg_._524 or 1423776_._3_._peg_._525 or 1423776_._3_._peg_._96 or 1423776_._3_._peg_._97 or 1423776_._3_._peg_._98 or 1423776_._3_._peg_._99.
- Glyceraldehyde3-phosphate + Sedoheptulose7-phosphate <-> D-fructose-6-phosphate + D-Erythrose4-phosphate in the cytosol. sedoheptulose-7-phosphate:D-glyceraldehyde-3-phosphate glyceronetransferase (EC 2.2.1.2), encoded by 1423776_._3_._peg_._1520 or 1423776_._3_._peg_._1521 or 1423776_._3_._peg_._340.
- deoxyribose-5-phosphate <-> Acetaldehyde + Glyceraldehyde3-phosphate in the cytosol. 2-deoxy-D-ribose-5-phosphate acetaldehyde-lyase (D-glyceraldehyde-3-phosphate-forming) (EC 4.1.2.4), encoded by 1423776_._3_._peg_._738.
- ATP + 2-keto-3-deoxygluconate <-> ADP + H+ + 2-Keto-3-deoxy-6-phosphogluconate in the cytosol. ATP:2-dehydro-3-deoxy-D-gluconate 6-phosphotransferase (EC 2.7.1.178, 2.7.1.45), encoded by 1423776_._3_._peg_._1792 or 1423776_._3_._peg_._1793 or 1423776_._3_._peg_._313.
- ATP + Glycerate <-> ADP + H+ + 2-Phospho-D-glycerate in the cytosol. ATP:(R)-glycerate 2-phosphotransferase (EC 2.7.1.-, 2.7.1.165, 2.7.1.31), encoded by 1423776_._3_._peg_._773.
- deoxyribose-1-phosphate <-> deoxyribose-5-phosphate in the cytosol. 2-Deoxy-D-ribose 1-phosphate 1,5-phosphomutase (EC 5.4.2.7), encoded by 1423776_._3_._peg_._739 or 1423776_._3_._peg_._740.
- ADP + H+ + deoxyribose-5-phosphate <-> ATP + Thyminose in the cytosol. Deoxyribokinase (EC 2.7.1.15), encoded by 1423776_._3_._peg_._2567 or 1423776_._3_._peg_._90.
- ATP + GLCN <-> ADP + H+ + 6-Phospho-D-gluconate in the cytosol. ATP:D-Gluconate 6-phosphotransferase (EC 2.7.1.12), encoded by (1423776_._3_._peg_._2623 or 1423776_._3_._peg_._2624 or 1423776_._3_._peg_._2625 or 1423776_._3_._peg_._2626) or (1423776_._3_._peg_._2623 or 1423776_._3_._peg_._2624 or 1423776_._3_._peg_._2625 or 1423776_._3_._peg_._2626).
- NADP + 6-Phospho-D-gluconate -> NADPH + CO2 + D-Ribulose5-phosphate in the cytosol. 6-Phospho-D-gluconate:NADP+ 2-oxidoreductase (decarboxylating) (EC 1.1.1.351, 1.1.1.44), encoded by 1423776_._3_._peg_._784 or 1423776_._3_._peg_._785 or 1423776_._3_._peg_._786 or 1423776_._3_._peg_._8 or 1423776_._3_._peg_._9.
- NADP + beta-D-Glucose 6-phosphate <-> NADPH + H+ + 6-phospho-D-glucono-1-5-lactone in the cytosol. beta-D-Glucose-6-phosphate:NADP+ 1-oxoreductase (EC 1.1.1.49), encoded by 1423776_._3_._peg_._10 or 1423776_._3_._peg_._11.
- H2O + 6-phospho-D-glucono-1-5-lactone -> H+ + 6-Phospho-D-gluconate in the cytosol. 6-Phospho-D-glucono-1,5-lactone lactonohydrolase (EC 3.1.1.31), encoded by 1423776_._3_._peg_._1880.